Model Exported from COBRA Toolbox (h-escoffier/MetabolicMediaLibrary): genome-scale metabolic model of Homo sapiens
File Recon3D_301.xml in the GitHub repository h-escoffier/MetabolicMediaLibrary.
This is a global reconstruction of human metabolism. This reconstruction is not simulation ready, as it contains stoichiometrically and flux-inconsistent reactions. It is a knowledge-based cataloging metabolic reactions known to occur in at least one cell-type in the human body. If you wish to start with a simulation-ready model of Recon3D, please use Recon3DModel. If you wish to generate your own simulation-ready model using the entire Recon3D metabolic reconstruction, please follow the tutorial provided by the COBRA toolbox.
Authors: Elizabeth Brunk, Swagatika Sahoo, Daniel C. Zielinski, Ali Altunkaya, Andreas Drager, Maike Kathrin Aurich, Nathan Mih, Francesco Gatto, Avlant Nilsson, German Andres Preciat Gonzalez, Andreas Prlic, Anand Sastry, Anna D. Danielsdottir, Almut Heinken, Alberto Noronha, Peter W. Rose, Stephen K. Burley, Ronan M.T. Fleming, Jens Nielsen, Ines Thiele, Bernhard O. Palsson
This work is licensed under a Creative Commons Attribution-NonCommercial-NoDerivatives 4.0 International License.
When using this model in your research works, please cite: Brunk E. et al., Recon3D enables a three-dimensional view of gene variation in human metabolism, 2018 doi:10.1038/nbt.4072.
The file attaches 20 equations to neighbouring reactions; they are shown with the reactions that they have in BiGG.

The model has 13543 reactions, 8399 metabolites and 3660 genes. Metabolites by compartment: cytoplasm 3346, extracellular 1646, mitochondrion 966, endoplasmic_reticulum 955, peroxisome 514, lysosome 453, Golgi 335, nucleus 182, unknownCompartment4 2.

Subsystems (reactions, genes):
- Transport, extracellular: 2851, 317
- Exchange/demand reaction: 1972, 40
- Fatty acid oxidation: 1146, 94
- Drug metabolism: 573, 55
- Transport, mitochondrial: 530, 61
- Miscellaneous: 374, 1054
- Transport, endoplasmic reticular: 364, 29
- Fatty acid synthesis: 340, 70
- Cholesterol metabolism: 321, 37
- Glycerophospholipid metabolism: 316, 164
- Eicosanoid metabolism: 284, 97
- Peptide metabolism: 242, 0
- Bile acid synthesis: 232, 58
- Transport, lysosomal: 208, 36
- Transport, peroxisomal: 182, 26
- Nucleotide interconversion: 178, 118
- Tyrosine metabolism: 151, 72
- Sphingolipid metabolism: 141, 127
- Xenobiotics metabolism: 137, 91
- Arachidonic acid metabolism: 135, 85
- Steroid metabolism: 116, 61
- Transport, golgi apparatus: 116, 28
- Glycosphingolipid metabolism: 115, 58
- N-glycan synthesis: 108, 36
- Vitamin A metabolism: 107, 75
- Transport, nuclear: 92, 54
- Inositol phosphate metabolism: 90, 105
- Androgen and estrogen synthesis and metabolism: 85, 51
- Tryptophan metabolism: 77, 77
- Keratan sulfate degradation: 76, 11
- Urea cycle: 69, 26
- Folate metabolism: 62, 18
- Phosphatidylinositol phosphate metabolism: 60, 40
- Keratan sulfate synthesis: 59, 21
- Methionine and cysteine metabolism: 55, 41
- Valine, leucine, and isoleucine metabolism: 52, 43
- Arginine and proline metabolism: 51, 36
- R group synthesis: 50, 0
- Phenylalanine metabolism: 50, 36
- Glycine, serine, alanine, and threonine metabolism: 49, 30
- Blood group synthesis: 48, 13
- Starch and sucrose metabolism: 48, 31
- Glycolysis/gluconeogenesis: 45, 81
- Chondroitin synthesis: 45, 41
- Vitamin E metabolism: 45, 34
- Pentose phosphate pathway: 44, 26
- Chondroitin sulfate degradation: 44, 10
- Lysine metabolism: 42, 52
- Purine catabolism: 42, 33
- Vitamin D metabolism: 35, 6
- Pyrimidine catabolism: 35, 29
- Pyruvate metabolism: 35, 42
- Leukotriene metabolism: 35, 64
- Aminosugar metabolism: 34, 31
- Linoleate metabolism: 33, 58
- NAD metabolism: 32, 35
- Tetrahydrobiopterin metabolism: 28, 19
- Fructose and mannose metabolism: 28, 36
- Heparan sulfate degradation: 27, 6
- Ubiquinone synthesis: 24, 10
- Heme synthesis: 24, 13
- Pyrimidine synthesis: 24, 22
- Protein assembly: 24, 1
- Selenoamino acid metabolism: 22, 27
- Aminoacyl-tRNA biosynthesis: 21, 39
- Citric acid cycle: 20, 28
- CoA synthesis: 20, 11
- Histidine metabolism: 19, 36
- Propanoate metabolism: 18, 50
- O-glycan metabolism: 18, 24
- Glutamate metabolism: 18, 21
- N-glycan degradation: 16, 15
- Alanine and aspartate metabolism: 16, 15
- Glutathione metabolism: 16, 25
- Vitamin C metabolism: 16, 13
- N-glycan metabolism: 16, 17
- Cytochrome metabolism: 15, 16
- Purine synthesis: 15, 9
- Glyoxylate and dicarboxylate metabolism: 15, 30
- Galactose metabolism: 15, 21
- Beta-Alanine metabolism: 14, 22
- Triacylglycerol synthesis: 14, 29
- Biotin metabolism: 12, 2
- Dietary fiber binding: 12, 0
- Vitamin B6 metabolism: 11, 4
- Oxidative phosphorylation: 10, 83
- Vitamin B2 metabolism: 9, 10
- Limonene and pinene degradation: 9, 15
- ROS detoxification: 9, 4
- Lipoate metabolism: 9, 4
- Protein modification: 9, 207
- Taurine and hypotaurine metabolism: 8, 6
- C5-branched dibasic acid metabolism: 8, 3
- Protein degradation: 8, 18
- Thiamine metabolism: 7, 5
- CoA catabolism: 6, 11
- Squalene and cholesterol synthesis: 6, 7
- Nucleotide metabolism: 6, 69
- Butanoate metabolism: 5, 11
- Alkaloid synthesis: 5, 4
- Hyaluronan metabolism: 5, 7
- Nucleotide sugar metabolism: 5, 2
- Heme degradation: 4, 5
- Vitamin B12 metabolism: 3, 1
- D-alanine metabolism: 3, 3
- Nucleotide salvage pathway: 3, 2
- Triglycerides formation: 3, 0
- Stilbene, coumarine and lignin synthesis: 2, 2
- Hippurate metabolism: 2, 0
- Protein formation: 2, 0
- Vitamin K metabolism: 1, 1

Biomass reaction Generic Human Biomass Reaction: 20.6508 Water [cytoplasm] + 20.7045 Adenosine Triphosphate [cytoplasm] + 0.385872 L-Glutamate [cytoplasm] + 0.352607 L-Aspartate [cytoplasm] + 0.036117 Guanosine-5'-Triphosphate [cytoplasm] + 0.505626 L-Alanine [cytoplasm] + 0.279425 L-Asparagine [cytoplasm] + 0.046571 L-Cysteine [cytoplasm] + 0.325996 L-Glutamine [cytoplasm] + 0.538891 Glycine [cytoplasm] + 0.392525 L-Serine [cytoplasm] + 0.31269 L-Threonine [cytoplasm] + 0.592114 L-Lysine [cytoplasm] + 0.35926 L-Arginine [cytoplasm] + 0.153018 L-Methionine [cytoplasm] + 0.023315 1-Phosphatidyl-1D-Myo-Inositol [cytoplasm] + 0.039036 Cytidine-5'-Triphosphate [cytoplasm] + 0.154463 Phosphatidylcholine [cytoplasm] + 0.055374 Phosphatidylethanolamine [cytoplasm] + 0.020401 Cholesterol [cytoplasm] + 0.002914 Phosphatidylglycerol [cytoplasm] + 0.011658 Cardiolipin [cytoplasm] + 0.009898 Deoxyguanosine-5'-Triphosphate [nucleus] + 0.009442 Deoxycytidine-5'-Triphosphate [nucleus] + 0.013183 Deoxyadenosine Triphosphate [nucleus] + 0.053446 Uridine-5'-TrIphosphate [cytoplasm] + 0.013091 Deoxythymidine-5'-Triphosphate [nucleus] + 0.275194 D-Glucose 6-Phosphate [cytoplasm] + 0.126406 L-Histidine [cytoplasm] + 0.159671 L-Tyrosine [cytoplasm] + 0.286078 L-Isoleucine [cytoplasm] + 0.545544 L-Leucine [cytoplasm] + 0.013306 L-Tryptophan [cytoplasm] + 0.259466 L-Phenylalanine [cytoplasm] + 0.412484 L-Proline [cytoplasm] + 0.005829 Phosphatidylserine [cytoplasm] + 0.017486 Sphingomyelin [cytoplasm] + 0.352607 L-Valine [cytoplasm] => 20.6508 Proton [cytoplasm] + 20.6508 Adenosine Diphosphate [cytoplasm] + 20.6508 Orthophosphate [cytoplasm]

Biomass reaction Biomass maintenance reaction without replication precursors: 20.6508 Water + 20.7045 Adenosine Triphosphate + 0.38587 L-Glutamate + 0.35261 L-Aspartate + 0.036117 Guanosine-5'-Triphosphate + 0.50563 L-Alanine + 0.27942 L-Asparagine + 0.046571 L-Cysteine + 0.326 L-Glutamine + 0.53889 Glycine + 0.39253 L-Serine + 0.31269 L-Threonine + 0.59211 L-Lysine + 0.35926 L-Arginine + 0.15302 L-Methionine + 0.023315 1-Phosphatidyl-1D-Myo-Inositol + 0.039036 Cytidine-5'-Triphosphate + 0.15446 Phosphatidylcholine + 0.055374 Phosphatidylethanolamine + 0.020401 Cholesterol + 0.002914 Phosphatidylglycerol + 0.011658 Cardiolipin + 0.053446 Uridine-5'-TrIphosphate + 0.27519 D-Glucose 6-Phosphate + 0.12641 L-Histidine + 0.15967 L-Tyrosine + 0.28608 L-Isoleucine + 0.54554 L-Leucine + 0.013306 L-Tryptophan + 0.25947 L-Phenylalanine + 0.41248 L-Proline + 0.005829 Phosphatidylserine + 0.017486 Sphingomyelin + 0.35261 L-Valine => 20.6508 Proton + 20.6508 Adenosine Diphosphate + 20.6508 Orthophosphate